Glutamate metabolism in an organism or community that the file does not name
Subsystem of SRR9206068.asm1 (Gibbons-Lab/2021_microbiome_course_data), a genome-scale metabolic model of an organism or community that the file does not name. It holds 9 reactions and 13 genes.
The model file names no subsystems; reactions are grouped by the subsystem or pathway that their identifiers have in BiGG, VMH, KEGG or MetaCyc, so a group may be only a fragment of its pathway.

1. Glutaminase (GLUNpp), EC 1.4.1.13, 1.4.7.1, 3.5.1.2, 3.5.1.38, 4.3.3.6, 6.3.4.2, 6.3.5.2, 6.3.5.4, 6.3.5.5
   L-Glutamine + H2O -> L-Glutamate + Ammonium  (periplasm)
   Genes: k141_35_14 or k141_43_71

2. UDP N acetylglucosamine diphosphorylase (UDPACGLP), EC 2.7.7.23
   N-Acetyl-D-glucosamine 1-phosphate + H+ + UTP <-> Diphosphate + UDP-N-acetyl-D-galactosamine  (cytosol)

3. Glutamine synthetase (GLNS), EC 6.3.1.2
   ATP + L-Glutamate + Ammonium -> ADP + L-Glutamine + H+ + Phosphate  (cytosol)
   Genes: k141_43_404

4. Glutaminase (GLUN), EC 1.4.1.13, 1.4.7.1, 3.5.1.2, 3.5.1.38, 4.3.3.6, 6.3.4.2, 6.3.5.2, 6.3.5.4, 6.3.5.5
   L-Glutamine + H2O -> L-Glutamate + Ammonium  (cytosol)
   Genes: k141_12_135 or k141_12_98 or k141_27_398 or k141_35_14 or k141_43_412 or k141_43_96 or k141_43_97

5. Glutamate Decarboxylase (GLUDC), EC 4.1.1.15
   L-Glutamate + H+ -> 4-Aminobutanoate + CO2  (cytosol)
   Genes: k141_27_399 or k141_56_138

6. Glutamate dehydrogenase  NAD (GLUDxi), EC 1.4.1.2, 1.4.1.3, 1.4.1.4
   L-Glutamate + H2O + NAD+ <-> 2-Oxoglutarate + H+ + NADH + Ammonium  (cytosol)
   Genes: k141_40_159

7. Glutamate dehydrogenase (NADP) (GLUDy), EC 1.4.1.13, 1.4.1.3, 1.4.1.4
   L-Glutamate + H2O + NADP+ <-> 2-Oxoglutarate + H+ + NADPH + Ammonium  (cytosol)
   Genes: k141_12_98 or k141_40_159

8. Glutamate synthase  NADH2 (GLUSx), EC 1.4.1.14
   2-Oxoglutarate + L-Glutamine + H+ + NADH -> 2 L-Glutamate + NAD+  (cytosol)
   Genes: k141_12_98 or k141_63_38

9. Glutamate synthase (NADPH) (GLUSy), EC 1.4.1.13
   2-Oxoglutarate + L-Glutamine + H+ + NADPH -> 2 L-Glutamate + NADP+  (cytosol)
   Genes: k141_12_98 or k141_63_38